EMBL GEMs Fructobacillus pseudoficulneus DSM 15468: Murein Biosynthesis
Organism: Fructobacillus pseudoficulneus DSM 15468
3 reactions and 3 genes.
The model file names no subsystems; reactions are grouped by the subsystem or pathway that their identifiers have in BiGG, VMH, KEGG or MetaCyc, so a group may be only a fragment of its pathway.

1. Murein polymerizing transglycosylase (MPTG)
   2 Undecaprenyl-diphospho-N-acetylmuramoyl-(N-acetylglucosamine)-L-ala-D-glu-meso-2,6-diaminopimeloyl-D-ala-D-ala [cytosol] -> 2 H+ [cytosol] + 2 Undecaprenyl diphosphate [cytosol] + Two linked disacharide pentapeptide murein units (uncrosslinked, middle of chain) [periplasm]
   Genes: WP_059376358.1

2. Murein D,D-carboxypeptidase (murein5p5p) (periplasm) (MDDCP3pp), EC 3.4.16.4
   H2O + Two linked disacharide pentapeptide murein units (uncrosslinked, middle of chain) -> D-Alanine + Two linked disacharide pentapeptide and tetrapeptide murein units (uncrosslinked, middle of chain)  (periplasm)
   Genes: WP_059376628.1 or WP_083377482.1

3. Murein D,D-carboxypeptidase (murein5p4p) (periplasm) (MDDCP4pp), EC 3.4.16.4
   H2O + Two linked disacharide pentapeptide and tetrapeptide murein units (uncrosslinked, middle of chain) -> D-Alanine + Two linked disacharide tetrapeptide murein units (uncrosslinked, middle of chain)  (periplasm)
   Genes: WP_059376628.1 or WP_083377482.1

Genes: WP_059376628.1, WP_083377482.1, WP_059376358.1